AGORA2 Escherichia coli FVEC1412: Biotin metabolism
Organism: Escherichia coli FVEC1412
19 reactions and 11 genes.

1. 8-amino-7-oxononanoate synthase (AOXSr), EC 2.3.1.47
   L-alanine + proton + Pimeloyl-CoA <=> 8-Amino-7-oxononanoate + Carbon dioxide + Coenzyme A  (cytosol)

2. adenosylmethionine-8-amino-7-oxononanoate transaminase (AMAOTr), EC 2.6.1.62
   8-Amino-7-oxononanoate + S-Adenosyl-L-methionine <=> S-Adenosyl-4-methylthio-2-oxobutanoate + 7,8-Diaminononanoate  (cytosol)
   Genes: 656380.3.1436.peg

3. dethiobiotin synthase (DBTS), EC 6.3.3.3
   ATP + Carbon dioxide + 7,8-Diaminononanoate => ADP + Dethiobiotin + 3 proton + hydrogenphosphate  (cytosol)
   Genes: 656380.3.1440.peg or 656380.3.3024.peg

4. Biotin synthase (BTS4), EC 2.8.1.6
   S-Adenosyl-L-methionine + Dethiobiotin + Sulfur => Biotin + 5-Deoxyadenosine + proton + L-methionine  (cytosol)
   Genes: 656380.3.1437.peg

5. Biotin-amide amidohydrolase (BAAH)
   Biotin amide + Water <=> Biotin + Ammonium  (cytosol)
   Genes: ECGG_RS00445 or WP_001309894.1

6. Biotin sulfoxide reductase (BSORx), EC 1.-.-.-
   d-biotin d-sulfoxide + proton + Nicotinamide adenine dinucleotide - reduced => Biotin + Water + Nicotinamide adenine dinucleotide  (cytosol)
   Genes: ECGG_RS02460

7. Biotin sulfoxide reductase (BSORy), EC 1.-.-.-
   d-biotin d-sulfoxide + proton + Nicotinamide adenine dinucleotide phosphate - reduced => Biotin + Water + Nicotinamide adenine dinucleotide phosphate  (cytosol)
   Genes: ECGG_RS02460

8. biotin-carboxyl-carrier-protein:carbon-dioxide ligase (ADP-forming) (BTNCLi)
   Holocarboxylase (biotin covalent bound to Lys residue of apoC) + ATP + Bicarbonate => ADP + Carboxybiotin-carboxyl-carrier protein + proton + hydrogenphosphate  (cytosol)
   Genes: (unknown gene and ECGG_RS04015 and ECGG_RS00385 and unknown gene) or WP_000815527.1

9. Biotinidase (Biotin) (BTND1), EC 3.5.1.12
   Biocytin + Water => Biotin + L-lysine  (cytosol)
   Genes: ECGG_RS00445 or WP_001309894.1

10. Malonyl-CoA methyltransferase BioC (MALCOAMT), EC 2.1.1.197
   S-Adenosyl-L-methionine + Malonyl-CoA => S-Adenosyl-L-homocysteine + Malonyl-CoA methyl ester  (cytosol)

11. Malonyl-CoA condensation catalyzed by FabH (MALCOACD)
   proton + Malonyl-[acyl-carrier protein] + Malonyl-CoA methyl ester => 3-ketoglutaryl-ACP methyl ester + Carbon dioxide + Coenzyme A  (cytosol)

12. 3-ketoacyl-ACP-reductase (FabG) (3OAACPR1)
   3-ketoglutaryl-ACP methyl ester + proton + Nicotinamide adenine dinucleotide phosphate - reduced => 3-hydroxyglutaryl-ACP methyl ester + Nicotinamide adenine dinucleotide phosphate  (cytosol)

13. 3-hydroxyacyl-ACP-dehydratase (FabZ) (3HACPR1)
   3-hydroxyglutaryl-ACP methyl ester => Enoylglutaryl-ACP methyl ester + Water  (cytosol)

14. Enoyl-ACP-reductase (FabI) (EACPR1)
   Enoylglutaryl-ACP methyl ester + proton + Nicotinamide adenine dinucleotide phosphate - reduced => Glutaryl-ACP methyl ester + Nicotinamide adenine dinucleotide phosphate  (cytosol)

15. Glutaryl-ACP condensation catalyzed by FabB or FabF (GACPCD)
   Glutaryl-ACP methyl ester + proton + Malonyl-[acyl-carrier protein] => 3-ketopimeloyl-ACP methyl ester + acyl carrier protein + Carbon dioxide  (cytosol)

16. 3-ketoacyl-ACP-reductase (FabG) (3OAACPR2)
   3-ketopimeloyl-ACP methyl ester + proton + Nicotinamide adenine dinucleotide phosphate - reduced => 3-hydroxypimeloyl-ACP methyl ester + Nicotinamide adenine dinucleotide phosphate  (cytosol)

17. 3-hydroxyacyl-ACP-dehydratase (FabZ) (3HACPR2)
   3-hydroxypimeloyl-ACP methyl ester => Enoylpimeloyl-ACP methyl ester + Water  (cytosol)

18. Enoyl-ACP-reductase (FabI) (EACPR2)
   Enoylpimeloyl-ACP methyl ester + proton + Nicotinamide adenine dinucleotide phosphate - reduced => Nicotinamide adenine dinucleotide phosphate + Pimeloyl-ACP methyl ester  (cytosol)

19. Cleavage of ester from pimeloyl-ACP methyl ester (BioH) (PMACPME), EC 3.1.1.85
   Water + Pimeloyl-ACP methyl ester => proton + methanol + Pimeloyl-ACP  (cytosol)
   Genes: 656380.3.4476_4.peg